One subsystem of ecoli_k12-draft (kshitijtandon/fisabio-gapseq-workshop), a genome-scale metabolic model of an organism or community that the file does not name: 3 reactions and 1 gene.

reaction | equation | compartment | EC | gene rule | PMID
rxn04674 | S-Adenosyl-L-methionine + Demethylphylloquinone → H+ + S-Adenosyl-homocysteine + Vitamin K1 | cytosol | 2.1.1.163 | YP_026269.1 | -
S-adenosylmethione:2-demthylmenaquinole methyltransferase (menaquinone 8) | S-Adenosyl-L-methionine + 2-Demethylmenaquinol 8 → H+ + S-Adenosyl-homocysteine + Menaquinol 8 | cytosol | 2.1.1.163 | YP_026269.1 | -
RXN-9220 | S-Adenosyl-L-methionine + 2-[(2E,6E,10E,14E,18E)-3,7,11,15,19,23-hexamethyltetracosa-2,6,10,14,18,22-hexaen-1-yl]naphthalene-1,4-diol → H+ + S-Adenosyl-homocysteine + Menaquinol6 | cytosol | 2.1.1.163 | YP_026269.1 | -

Subsystem: menaquinol-4 biosynthesis I